Transport, extracellular in an organism or community that the file does not name
Subsystem of SRR9206473.asm1 (Gibbons-Lab/2021_microbiome_course_data), a genome-scale metabolic model of an organism or community that the file does not name. It holds 44 reactions and 31 genes.
The model file names no subsystems; reactions are grouped by the subsystem or pathway that their identifiers have in BiGG, VMH, KEGG or MetaCyc, so a group may be only a fragment of its pathway.

- L Arabinitol [extracellular space] ⇌ L Arabinitol [cytosol]. L arabinitol transport via passive diffusion, no gene assigned.
- Acetaldehyde [extracellular space] ⇌ Acetaldehyde [cytosol]. Acetaldehyde reversible transport, spontaneous (no gene).
- N-Acetyl-L-glutamate [cytosol] ⇌ N-Acetyl-L-glutamate [extracellular space]. Transport of N-Acetyl-L-Glutamate, Diffusion, no gene assigned.
- L-Alanine [extracellular space] + Sodium [extracellular space] → L-Alanine [cytosol] + Sodium [cytosol]. Alanine-Sodium symporter, encoded by k141_3471_26.
- L-Asparagine [extracellular space] + Sodium [extracellular space] → L-Asparagine [cytosol] + Sodium [cytosol]. L-asparagine transport in via sodium symport, encoded by k141_3471_26.
- Benzoate [extracellular space] ⇌ Benzoate [cytosol]. Benzoate transport (diffusion), spontaneous (no gene).
- ATP [cytosol] + 2 Calcium [cytosol] + H2O [cytosol] → ADP [cytosol] + 2 Calcium [extracellular space] + H+ [extracellular space] + Phosphate [cytosol]. CAATPS, encoded by k141_716_31 or k141_785_1.
- CO2 [extracellular space] ⇌ CO2 [cytosol]. CO2 transporter via diffusion, encoded by k141_3222_84 (can also be spontaneous).
- ATP [cytosol] + Deoxyribose [extracellular space] + H2O [cytosol] → ADP [cytosol] + Deoxyribose [cytosol] + H+ [cytosol] + Phosphate [cytosol]. Deoxyribose transport via ABC system, encoded by k141_3493_33.
- H+ [extracellular space] + D-Lactate [extracellular space] → H+ [cytosol] + D-Lactate [cytosol]. D lactate transport via proton symport, encoded by k141_1876_12.
- Fe2+ [extracellular space] → Fe2+ [cytosol]. Iron  II  transport, encoded by k141_2835_40 or k141_2923_5 or k141_3222_54 or k141_3493_40.
- N-Formimidoyl-L-glutamate [cytosol] ⇌ N-Formimidoyl-L-glutamate [extracellular space]. Transport of N-Formimidoyl-L-Glutamate, no gene assigned.
- Glycolaldehyde [extracellular space] ⇌ Glycolaldehyde [cytosol]. Glycoaldehydye reversible transport, no gene assigned.
- D-Glucose [extracellular space] + H+ [extracellular space] → D-Glucose [cytosol] + H+ [cytosol]. D-glucose transport in via proton symport, encoded by k141_1895_25 or k141_3471_10.
- D-Glyceraldehyde [extracellular space] ⇌ D-Glyceraldehyde [cytosol]. Glyceraldehyde facilitated diffusion, encoded by k141_1599_45 or k141_3222_84.
- Glycolate [extracellular space] ⇌ Glycolate [cytosol]. Glycolate transport via diffusion, no gene assigned.
- Glycolate [extracellular space] + H+ [extracellular space] → Glycolate [cytosol] + H+ [cytosol]. Glycolate transport via proton symport, reversible, encoded by k141_1876_12.
- Glycerol [cytosol] ⇌ Glycerol [extracellular space]. Glycerol transport via channel, encoded by k141_1599_45 or k141_3222_84.
- Glycine [extracellular space] + Sodium [extracellular space] → Glycine [cytosol] + Sodium [cytosol]. Glycine transport via sodium symport, encoded by k141_3471_26.
- Guanine [extracellular space] ⇌ Guanine [cytosol]. Guanine transport, encoded by k141_4051_4.
- Guanine [extracellular space] + H+ [extracellular space] → Guanine [cytosol] + H+ [cytosol]. Guanine reversible transport via proton symport, encoded by k141_62_44 or k141_62_45.
- H2O [extracellular space] ⇌ H2O [cytosol]. H2O transport via diffusion, encoded by k141_1599_45 or k141_1895_25 or k141_3222_84 or k141_3423_103 (can also be spontaneous).
- 4-Aminobutanal [cytosol] ⇌ 4-Aminobutanal [extracellular space]. HMR 9638, no gene assigned.
- H+ [extracellular space] + Hypoxanthine [extracellular space] → H+ [cytosol] + Hypoxanthine [cytosol]. Hypoxanthine reversible transport via proton symport, encoded by k141_62_44 or k141_62_45.
- H+ [extracellular space] + Potassium [extracellular space] → H+ [cytosol] + Potassium [cytosol]. Potassium reversible transport  via proton symport, encoded by k141_3222_37 or (k141_3222_37 and k141_4287_55).
- H+ [extracellular space] + Lactose [extracellular space] → H+ [cytosol] + Lactose [cytosol]. Lactose transport via proton symport, no gene assigned.
- H+ [extracellular space] + L-Lactate [extracellular space] → H+ [cytosol] + L-Lactate [cytosol]. L lactate reversible transport via proton symport, encoded by k141_1876_12.
- H+ [extracellular space] + D-Mannose [extracellular space] → H+ [cytosol] + D-Mannose [cytosol]. D mannose transport in via proton symport, encoded by k141_1838_184.
- Sodium [extracellular space] → Sodium [cytosol]. Sodium transport (uniport), encoded by k141_1895_25.
- H+ [extracellular space] + Sodium [cytosol] → H+ [cytosol] + Sodium [extracellular space]. Sodium proton antiporter  HNA is 11, encoded by k141_2762_101 or k141_2814_202 or k141_4086_12.
- Ammonium [extracellular space] ⇌ Ammonium [cytosol]. Ammonia reversible transport, encoded by k141_4287_50.
- Nitric oxide [extracellular space] ⇌ Nitric oxide [cytosol]. NO transport (diffusion), no gene assigned.
- Phenylacetaldehyde [cytosol] ⇌ Phenylacetaldehyde [extracellular space]. Phenylacetaldehyde transport  extracellular, no gene assigned.
- Protoheme [extracellular space] ⇌ Protoheme [cytosol]. Heme transport, no gene assigned.
- H+ [extracellular space] + (R)-Pantothenate [extracellular space] → H+ [cytosol] + (R)-Pantothenate [cytosol]. Pantothenate reversible transport via proton symport, encoded by k141_3817_2.
- H+ [extracellular space] + L-Proline [extracellular space] → H+ [cytosol] + L-Proline [cytosol]. L proline reversible transport via proton symport, encoded by k141_2762_71.
- Sodium [extracellular space] + L-Proline [extracellular space] → Sodium [cytosol] + L-Proline [cytosol]. Na+/Proline-L symporter, encoded by k141_3817_2.
- Pyridoxine [extracellular space] ⇌ Pyridoxine [cytosol]. Pyridoxine transport via diffusion, no gene assigned.
- H+ [extracellular space] + Spermidine [cytosol] → H+ [cytosol] + Spermidine [extracellular space]. Spermidine transport in via proton antiport, no gene assigned.
- H+ [extracellular space] + Succinate [extracellular space] → H+ [cytosol] + Succinate [cytosol]. Succinate transport via proton symport, encoded by k141_62_38.
- Thymine [extracellular space] ⇌ Thymine [cytosol]. Thymine reversible transport via facilated diffusion, encoded by k141_4051_4.
- Uracil [extracellular space] ⇌ Uracil [cytosol]. Uracil transport via facilated diffusion, encoded by k141_2835_31 or k141_4051_4.
- Urea [extracellular space] ⇌ Urea [cytosol]. Urea transport via facilitate diffusion, encoded by k141_1599_45 or k141_1895_25 or k141_4246_4 or k141_547_3.
- D-Xylose [extracellular space] ⇌ D-Xylose [cytosol]. D xylose reversible transport, encoded by k141_2527_6.